A KEGG organism pathway
Organism: Salmonella enterica subsp. enterica serovar Typhimurium SL1344 (Prokaryotes > Bacteria > Enterobacteria > Salmonella)
Projected from a reference pathway through KEGG orthologs, so not all of it need apply to this organism.

Genes
* recJ (SL1344_3018): single-stranded DNA-specific exonuclease [K07462; EC 3.1.-.-]
* ssb (SL1344_4192): single-strand DNA-binding protein [K03111]
* ssbB (SL1344_P1_0041): single-strand DNA binding protein [K03111]
* ssb (SL1344_P2_0035): single-stranded DNA binding protein [K03111]
* recF (SL1344_3803): recF protein [K03629]
* recO (SL1344_2541): DNA repair protein RecO [K03584]
* recR (SL1344_0479): recombination protein RecR [K06187]
* recA (SL1344_2809): RecA protein [K03553]
* polA (SL1344_3947): DNA polymerase I [K02335; EC 2.7.7.7]
* ruvA (SL1344_1829): Holliday junction DNA helicase ruvA. [K03550]
* ruvB (SL1344_1828): Holliday junction DNA helicase ruvB. [K03551; EC 5.6.2.4]
* ruvC (SL1344_1833): Crossover junction endodeoxyribonuclease ruvC [K01159; EC 3.1.21.10]
* recG (SL1344_3710): ATP-dependent DNA helicase [K03655; EC 5.6.2.4]
* recB (SL1344_2972): exonuclease V subunit [K03582; EC 3.1.11.5]
* recC (SL1344_2974): exonuclease V subunit [K03583; EC 3.1.11.5]
* recD (SL1344_2971): exonuclease V alpha-subunit [K03581; EC 3.1.11.5]
* dnaE (SL1344_0232): DNA polymerase III, alpha chain [K02337; EC 2.7.7.7]
* dnaN (SL1344_3804): DNA polymerase III beta-subunit [K02338; EC 2.7.7.7]
* dnaX (SL1344_0477): DNA polymerase III subunits gamma and tau [K02343; EC 2.7.7.7]
* holA (SL1344_0634): DNA polymerase III, delta subunit [K02340; EC 2.7.7.7]
* holB (SL1344_1138): DNA polymerase III, delta' subunit [K02341; EC 2.7.7.7]
* dnaQ (SL1344_0259): DNA polymerase III epsilon subunit [K02342; EC 2.7.7.7]
* yacC (SL1344_P2_0005): conserved hypothetical plasmid protein [K02342; EC 2.7.7.7]
* holE (SL1344_1810): DNA polymerase III, theta subunit [K02345; EC 2.7.7.7]
* SL1344_P1_0042: putative inner membrane protein [K02345; EC 2.7.7.7]
* holC (SL1344_4406): DNA polymerase III, chi subunit [K02339; EC 2.7.7.7]
* holD (SL1344_4485): DNA polymerase III, psi subunit [K02344; EC 2.7.7.7]
* priA (SL1344_4044): primosomal protein replication factor [K04066; EC 5.6.2.4]
* priB (SL1344_4325): primosomal replication protein N [K02686]
* priC (SL1344_0474): primosomal replication protein N [K04067]
* dnaT (SL1344_4475): primosomal protein I [K02317]

This pathway is Homologous recombination - Salmonella enterica subsp. enterica serovar Typhimurium SL1344.
KEGG pathway sey03440
Class: Genetic Information Processing > Replication and repair
